One subsystem of Lactobacillus plantarum strain RI-191 (Tjmoutinho/Lactobacillus), a genome-scale metabolic model of Lactiplantibacillus plantarum: 20 reactions and 17 genes.
The model file names no subsystems; reactions are grouped by the subsystem or pathway that their identifiers have in BiGG, VMH, KEGG or MetaCyc, so a group may be only a fragment of its pathway.

reaction | equation | compartment | EC | gene rule | PMID
Creatinine iminohydrolase | H2O + H+ + Creatinine ⇌ NH3 + N-Methylhydantoin | cytosol | 3.5.4.1, 3.5.4.21 | 1590_._621_._peg_._1075 | -
1-Pyrroline-4-hydroxy-2-carboxylate aminohydrolase (decyclizing) | NH3 + 2,5-Dioxopentanoate → H2O + H+ + 1-Pyrroline-4-hydroxy-2-carboxylate | cytosol | 3.5.4.22 | 1590_._621_._peg_._1077 | -
gamma-glutamyl-gamma aminobutyric acid dehydrogenase | H2O + NADP + gamma-glutamyl-gamma-butyraldehyde → NADPH + 2 H+ + gamma-Glutamyl-GABA | cytosol | 1.2.1.- | 1590_._621_._peg_._2148 | -
N2-Acetyl-L-ornithine:2-oxoglutarate aminotransferase | 2-Oxoglutarate + N-Acetylornithine ⇌ L-Glutamate + 2-Acetamido-5-oxopentanoate | cytosol | 2.6.1.11 | 1590_._621_._peg_._2921 | -
ATP:L-glutamate 5-phosphotransferase | ATP + L-Glutamate ⇌ ADP + L-Glutamyl 5-phosphate | cytosol | 2.7.2.11 | 1590_._621_._peg_._2590 | -
L-glutamate-5-semialdehyde:NADP+ 5-oxidoreductase (phosphorylating) | NADPH + H+ + L-Glutamyl 5-phosphate → NADP + Phosphate + L-Glutamate5-semialdehyde | cytosol | 1.2.1.41 | 1590_._621_._peg_._2589 | -
L-glutamate 5-semialdehyde dehydratase (spontaneous) | L-Glutamate5-semialdehyde → H2O + H+ + 1-Pyrroline-5-carboxylate | cytosol | - | - | -
L-Proline:NADP+ 5-oxidoreductase | NADP + L-Proline ⇌ NADPH + 2 H+ + 1-Pyrroline-5-carboxylate | cytosol | 1.5.1.2 | 1590_._621_._peg_._2723 | -
L-Proline:NAD+ 5-oxidoreductase | NAD + L-Proline ⇌ NADH + 2 H+ + 1-Pyrroline-5-carboxylate | cytosol | 1.5.1.2 | 1590_._621_._peg_._2723 | -
Acetyl-CoA:L-glutamate N-acetyltransferase | Acetyl-CoA + L-Glutamate → CoA + H+ + N-Acetyl-L-glutamate | cytosol | 2.3.1.1 | 1590_._621_._peg_._2923 | -
N2-Acetyl-L-ornithine:L-glutamate N-acetyltransferase | L-Glutamate + N-Acetylornithine ⇌ Ornithine + N-Acetyl-L-glutamate | cytosol | 2.3.1.35 | 1590_._621_._peg_._2923 | -
L-ornithine carboxy-lyase (putrescine-forming) | Ornithine + H+ → CO2 + Putrescine | cytosol | 4.1.1.17 | 1590_._621_._peg_._1897 | -
L-Arginine:4-aminobutanoate amidinotransferase | L-Arginine + GABA ⇌ Ornithine + 4-Guanidinobutanoate | cytosol | 2.1.4.1 | 1590_._621_._peg_._1779 or 1590_._621_._peg_._297 | -
Carbamoyl-phosphate:L-ornithine carbamoyltransferase | Ornithine + Carbamoylphosphate → Phosphate + H+ + Citrulline | cytosol | 2.1.3.3 | 1590_._621_._peg_._2920 | -
ATP:N-acetyl-L-glutamate 5-phosphotransferase | ATP + N-Acetyl-L-glutamate ⇌ ADP + n-acetylglutamyl-phosphate | cytosol | 2.7.2.8 | 1590_._621_._peg_._2922 or 1590_._621_._peg_._2922 | -
N-acetyl-L-glutamate-5-semialdehyde:NADP+ 5-oxidoreductase (phosphrylating) | NADPH + H+ + n-acetylglutamyl-phosphate → NADP + Phosphate + 2-Acetamido-5-oxopentanoate | cytosol | 1.2.1.38 | 1590_._621_._peg_._2924 | -
4-Guanidinobutanamide amidohydrolase | H2O + 4-Guanidinobutanamide → NH3 + 4-Guanidinobutanoate | cytosol | 3.5.1.4 | 1590_._621_._peg_._2495 | -
carbamoyl-phosphate:N2-acetyl-L-ornithine carbamoyltransferase | Carbamoylphosphate + N-Acetylornithine → Phosphate + H+ + N-Acetyl-L-citrulline | cytosol | 2.1.3.9 | 1590_._621_._peg_._296 or 1590_._621_._peg_._803 | -
4-aminobutanal:NAD+ 1-oxidoreductase | H2O + NAD + 4-Aminobutanal → NADH + 2 H+ + GABA | cytosol | 1.2.1.-, 1.2.1.19, 1.2.1.3 | 1590_._621_._peg_._2148 | -
rxn05126 | H2O + NAD + gamma-glutamyl-gamma-butyraldehyde → NADH + 2 H+ + gamma-Glutamyl-GABA | cytosol | 1.2.1.- | 1590_._621_._peg_._2148 | -

Subsystem: Arginine and proline metabolism